One subsystem of AGORA2 Bacillus cereus AH187 F4810 72, a genome-scale metabolic model of Bacillus cereus AH187 F4810 72, version 2.01: 3 reactions and 9 genes.

- L-cysteinylglycine + H2O -> L-cysteine + Glycine in the cytosol. Alanyl Aminopeptidase (Cys-Gly) (EC 3.4.11.1, 3.4.11.2, 3.4.11.23, 3.4.13.-, 3.4.13.18), encoded by (6666666.58844.peg.4090 or 6666666.58844.peg.4488) or 6666666.58844.peg.2768 or (6666666.58844.peg.1922 or 6666666.58844.peg.462 or 6666666.58844.peg.5660) or 6666666.58844.peg.5195.
- ATP + L-cysteine + L-glutamate -> ADP + gamma-L-Glutamyl-L-cysteine + H+ + phosphate in the cytosol. Gamma-Glutamylcysteine Synthetase (EC 6.3.2.2), encoded by 6666666.58844.peg.200 or 6666666.58844.peg.201.
- ATP + gamma-L-Glutamyl-L-cysteine + Glycine -> ADP + Reduced glutathione + H+ + phosphate in the cytosol. Glutathione Synthetase (EC 6.3.2.3), encoded by 6666666.58844.peg.200 or 6666666.58844.peg.201.

Genes: 6666666.58844.peg.4090, 6666666.58844.peg.4488, 6666666.58844.peg.2768, 6666666.58844.peg.1922, 6666666.58844.peg.462, 6666666.58844.peg.5660, 6666666.58844.peg.5195, 6666666.58844.peg.200, 6666666.58844.peg.201

Subsystem: Glutathione metabolism